One subsystem of Rhodosporidium toruloides-GEM_v1.3.0 (SysBioChalmers/MESBcourse), a genome-scale metabolic model of Rhodotorula toruloides NP11: 8 reactions and 4 genes.

- 4-(phosphonooxy)-L-threonine + H2O -> 4-hydroxy-L-threonine + phosphate in the cytoplasm. 4-hydroxy-L-threonine synthase (EC 4.2.3.1), encoded by RHTO_03928. Rhea 30659; KEGG R05086; MetaNetX MNXR95024. Included by getModelFromHomology
- 3-phospho-hydroxypyruvate + L-glutamate -> 2-oxoglutarate + 3-phospho-serine in the cytoplasm. phosphoserine transaminase (EC 2.6.1.52), encoded by RHTO_03027. Rhea 14329; KEGG R04173; MetaNetX MNXR103225. Included by getModelFromHomology
- H2O + oxygen + pyridoxamine 5'-phosphate -> ammonium + hydrogen peroxide + pyridoxal 5'-phosphate in the cytoplasm. pyridoxamine 5'-phosphate oxidase (EC 1.4.3.5), encoded by RHTO_03660. Rhea 15817; KEGG R00277; MetaNetX MNXR103355. Included by getModelFromHomology
- oxygen + pyridoxine 5'-phosphate <-> hydrogen peroxide + pyridoxal 5'-phosphate in the cytoplasm. pyridoxine 5'-phosphate oxidase (EC 1.4.3.5), encoded by RHTO_03660. Rhea 15149; KEGG R00278; MetaNetX MNXR102438. Included by getModelFromHomology
- oxygen + pyridoxine -> hydrogen peroxide + pyridoxal in the cytoplasm. pyridoxine oxidase (EC 1.4.3.5), encoded by RHTO_03660. Rhea 15033; KEGG R01711; MetaNetX MNXR103363. Included by getModelFromHomology
- ammonium + 2 H2O + 0.5 oxygen + pyridoxal -> 2 hydrogen peroxide + pyridoxamine in the cytoplasm. pyridoxal oxidase (EC 1.4.3.5), encoded by RHTO_03660. Rhea 30775; KEGG R01710; MetaNetX MNXR103365;MNXR103367. Included by getModelFromHomology
- H2O + O-phospho-L-homoserine -> L-threonine + phosphate in the cytoplasm. threonine synthase (EC 4.2.3.1), encoded by RHTO_03928. Rhea 10840; KEGG R01466; MetaNetX MNXR104846. Included by getModelFromHomology
- ATP + pyridoxine -> ADP + H+ + pyridoxine 5'-phosphate in the cytoplasm. pyridoxine kinase (EC 2.7.1.35), encoded by RHTO_07984. Rhea 25108; KEGG R01909; MetaNetX MNXR103362. Included by getModelFromHomology

Genes: RHTO_03928, RHTO_03027, RHTO_03660, RHTO_07984

Subsystem: Vitamin B6 metabolism